Transport in an organism or community that the file does not name
Subsystem of SRR9220670.asm1 (Gibbons-Lab/2021_microbiome_course_data), a genome-scale metabolic model of an organism or community that the file does not name. It holds 156 reactions and 107 genes.
The model file names no subsystems; reactions are grouped by the subsystem or pathway that their identifiers have in BiGG, VMH, KEGG or MetaCyc, so a group may be only a fragment of its pathway.

1. 2  hydroxymethyl phenol transport inout via proton symport
   2 Hydroxymethyl phenol [extracellular space] + H+ [extracellular space] <=> 2 Hydroxymethyl phenol [cytosol] + H+ [cytosol]

2. 2-Oxobutanoate transport (transport mechanism unknown - evidence from biolog data)
   2-Oxobutanoate [extracellular space] <=> 2-Oxobutanoate [cytosol]

3. 2 Phosphoglycolate transport inout via proton symport
   2-Phosphoglycolate [extracellular space] + H+ [extracellular space] <=> 2-Phosphoglycolate [cytosol] + H+ [cytosol]

4. 3 methylbutanoic acid transport H symport
   3 methylbutanoic acid [cytosol] + H+ [cytosol] <=> 3 methylbutanoic acid [extracellular space] + H+ [extracellular space]

5. Trans-4-Hydroxy-L-proline transport (transport mechanism unknown - evidence from biolog data)
   Trans 4 Hydroxy L proline [extracellular space] <=> Trans 4 Hydroxy L proline [cytosol]

6. 5-Dehydro-D-gluconate transport (transport mechanism unknown - evidence from biolog data)
   5-Dehydro-D-gluconate [extracellular space] <=> 5-Dehydro-D-gluconate [cytosol]

7. Acetoacetate transport (transport mechanism unknown - evidence from biolog data)
   Acetoacetate [extracellular space] <=> Acetoacetate [cytosol]

8. N-Acetyl-D-glucosamine transport via PEP:Pyr PTS
   N-Acetyl-D-glucosamine [extracellular space] + Phosphoenolpyruvate [cytosol] => N-Acetyl-D-glucosamine 6-phosphate [cytosol] + Pyruvate [cytosol]
   Genes: k141_52_33 or k141_74_52 or (k141_16_17 and k141_52_33) or (k141_16_17 and k141_18_21 and k141_29_82 and k141_52_33)

9. Galactose transport via PTS
   D-Galactose [extracellular space] + Phosphoenolpyruvate [cytosol] <=> D-Galactose 6-phosphate [cytosol] + Pyruvate [cytosol]
   Genes: k141_43_3 and k141_50_109 and k141_52_33

10. Lactose transport via PEP:Pyr PTS
   Lactose [extracellular space] + Phosphoenolpyruvate [cytosol] <=> Lactose-6-phosphate [cytosol] + Pyruvate [cytosol]
   Genes: k141_43_3 and k141_50_109

11. Dipeptide transport via ABC system ala-gln
   Ala-Gln [extracellular space] + ATP [cytosol] + H2O [cytosol] => ADP [cytosol] + Ala-Gln [cytosol] + H+ [cytosol] + Phosphate [cytosol]

12. Dipeptide transport via ABC system ala-gly
   L-alanylglycine [extracellular space] + ATP [cytosol] + H2O [cytosol] => ADP [cytosol] + L-alanylglycine [cytosol] + H+ [cytosol] + Phosphate [cytosol]

13. Dipeptide transport via ABC system ala-his
   Ala-His [extracellular space] + ATP [cytosol] + H2O [cytosol] => ADP [cytosol] + Ala-His [cytosol] + H+ [cytosol] + Phosphate [cytosol]

14. Dipeptide transport via ABC system ala-leu
   Ala-Leu [extracellular space] + ATP [cytosol] + H2O [cytosol] => ADP [cytosol] + Ala-Leu [cytosol] + H+ [cytosol] + Phosphate [cytosol]

15. Dipeptide transport via ABC system ala-thr
   Ala-L-Thr-L [extracellular space] + ATP [cytosol] + H2O [cytosol] => ADP [cytosol] + Ala-L-Thr-L [cytosol] + H+ [cytosol] + Phosphate [cytosol]

16. L-alanine transport via ABC system
   L-Alanine [extracellular space] + ATP [cytosol] + H2O [cytosol] => ADP [cytosol] + L-Alanine [cytosol] + H+ [cytosol] + Phosphate [cytosol]
   Genes: k141_54_61 or k141_54_62 or k141_6_7 or k141_70_74 or (k141_67_13 and k141_67_14 and k141_67_15 and k141_67_16)

17. Arbutin transport via PEPPyr PTS
   Arbutin [extracellular space] + Phosphoenolpyruvate [cytosol] => Arbutin 6-phosphate [cytosol] + Pyruvate [cytosol]
   Genes: k141_52_33 or (k141_2_42 and k141_52_33) or (k141_52_33 and k141_60_5)

18. L-arabinose transport via ABC system, EC 3.6.3.17
   L-Arabinose [extracellular space] + ATP [cytosol] + H2O [cytosol] => ADP [cytosol] + L-Arabinose [cytosol] + H+ [cytosol] + Phosphate [cytosol]
   Genes: k141_29_86

19. L-ascorbate transport via PEP:Pyr PTS
   L-Ascorbate [extracellular space] + Phosphoenolpyruvate [cytosol] => L-ascorbate-6-phosphate [cytosol] + Pyruvate [cytosol]
   Genes: k141_52_33

20. L-aspartate transport via ABC system, EC 3.6.3.21
   L-Aspartate [extracellular space] + ATP [cytosol] + H2O [cytosol] => ADP [cytosol] + L-Aspartate [cytosol] + H+ [cytosol] + Phosphate [cytosol]
   Genes: k141_54_61 or k141_54_62 or k141_6_7 or k141_70_74 or (k141_43_58 and k141_6_7) or (k141_54_61 and k141_54_62)

21. Biotin ABC transporter
   ATP [cytosol] + Biotin [extracellular space] + H2O [cytosol] => ADP [cytosol] + Biotin [cytosol] + H+ [cytosol] + Phosphate [cytosol]
   Genes: k141_33_21

22. Calcium efflux  via ABC system, EC 3.6.3.8
   ATP [cytosol] + Calcium [cytosol] + H2O [cytosol] => ADP [cytosol] + Calcium [extracellular space] + H+ [cytosol] + Phosphate [cytosol]
   Genes: k141_70_70

23. Cadmium transport out via ABC system, EC 3.6.3.3, 3.6.3.46
   ATP [cytosol] + Cadmium [cytosol] + H2O [cytosol] => ADP [cytosol] + Cadmium [extracellular space] + H+ [cytosol] + Phosphate [cytosol]
   Genes: k141_31_34

24. Choline transport via ABC system
   ATP [cytosol] + Choline [extracellular space] + H2O [cytosol] => ADP [cytosol] + Choline [cytosol] + H+ [cytosol] + Phosphate [cytosol]
   Genes: k141_10_20 or k141_23_2 or k141_2_3 or k141_36_39 or k141_67_14

25. Choline sulfate transport in via ABC system
   ATP [cytosol] + Choline sulfate [extracellular space] + H2O [cytosol] => ADP [cytosol] + Choline sulfate [cytosol] + H+ [cytosol] + Phosphate [cytosol]
   Genes: k141_10_20 or k141_2_3

26. L-carnitine transport via ABC system
   ATP [cytosol] + L-Carnitine [extracellular space] + H2O [cytosol] => ADP [cytosol] + L-Carnitine [cytosol] + H+ [cytosol] + Phosphate [cytosol]
   Genes: k141_10_20 or k141_2_3

27. Cytosine transport in via proton symport
   Cytosine [extracellular space] + H+ [extracellular space] => Cytosine [cytosol] + H+ [cytosol]

28. L-cysteine transport via ABC system, EC 3.6.3.21
   ATP [cytosol] + L-Cysteine [extracellular space] + H2O [cytosol] => ADP [cytosol] + L-Cysteine [cytosol] + H+ [cytosol] + Phosphate [cytosol]
   Genes: k141_54_61 or k141_54_62 or k141_6_7 or k141_70_74 or (k141_24_6 and k141_54_61)

29. Dodecanoate transport via proton symport
   Dodecanoate (n-C12:0) [periplasm] + H+ [periplasm] => Dodecanoate (n-C12:0) [cytosol] + H+ [cytosol]

30. Dextrin transport in via proton symport
   Dextrin [extracellular space] + H+ [extracellular space] => Dextrin [cytosol] + H+ [cytosol]

31. Dipeptide transport via ABC system  ala asp
   Ala L asp L [extracellular space] + ATP [cytosol] + H2O [cytosol] => ADP [cytosol] + Ala L asp L [cytosol] + H+ [cytosol] + Phosphate [cytosol]
   Genes: k141_54_30 and k141_54_31 and k141_54_32

32. Dipeptide transport via ABC system  gly glu
   ATP [cytosol] + Gly glu L [extracellular space] + H2O [cytosol] => ADP [cytosol] + Gly glu L [cytosol] + H+ [cytosol] + Phosphate [cytosol]
   Genes: k141_54_30 and k141_54_31 and k141_54_32

33. Dipeptide transport via ABC system  met ala
   ATP [cytosol] + H2O [cytosol] + Met L ala L C8H16N2O3S [extracellular space] => ADP [cytosol] + H+ [cytosol] + Met L ala L C8H16N2O3S [cytosol] + Phosphate [cytosol]
   Genes: k141_54_30 and k141_54_31 and k141_54_32

34. Dipeptide transport via ABC system  gly asp
   ATP [cytosol] + Gly asp L [extracellular space] + H2O [cytosol] => ADP [cytosol] + Gly asp L [cytosol] + H+ [cytosol] + Phosphate [cytosol]
   Genes: k141_54_30 and k141_54_31 and k141_54_32

35. Dipeptide transport via ABC system  gly pro L
   ATP [cytosol] + Gly pro L C7H12N2O3 [extracellular space] + H2O [cytosol] => ADP [cytosol] + Gly pro L C7H12N2O3 [cytosol] + H+ [cytosol] + Phosphate [cytosol]
   Genes: k141_54_30 and k141_54_31 and k141_54_32

36. Dipeptide transport via ABC system  cgly
   ATP [cytosol] + Cys Gly [extracellular space] + H2O [cytosol] => ADP [cytosol] + Cys Gly [cytosol] + H+ [cytosol] + Phosphate [cytosol]
   Genes: k141_54_30 and k141_54_31 and k141_54_32

37. Dipeptide transport via ABC system  ala glu
   Ala L glu L [extracellular space] + ATP [cytosol] + H2O [cytosol] => ADP [cytosol] + Ala L glu L [cytosol] + H+ [cytosol] + Phosphate [cytosol]
   Genes: k141_54_30 and k141_54_31 and k141_54_32

38. Dipeptide transport via ABC system  gly asn
   ATP [cytosol] + Gly asn L [extracellular space] + H2O [cytosol] => ADP [cytosol] + Gly asn L [cytosol] + H+ [cytosol] + Phosphate [cytosol]
   Genes: k141_54_30 and k141_54_31 and k141_54_32

39. 5-Deoxy-D-ribose transport by diffusion
   5'-deoxyribose [cytosol] => 5'-deoxyribose [extracellular space]

40. S-methyl-5-thio-D-ribose 1-phosphate transport via diffusion
   5-Methylthio-5-deoxy-D-ribulose 1-phosphate [cytosol] => 5-Methylthio-5-deoxy-D-ribulose 1-phosphate [extracellular space]

41. D-serine transport via proton symport
   H+ [extracellular space] + D-Serine [extracellular space] => H+ [cytosol] + D-Serine [cytosol]

42. Iron (II) transport via ABC system
   ATP [cytosol] + Fe2+ [extracellular space] + H2O [cytosol] => ADP [cytosol] + Fe2+ [cytosol] + H+ [cytosol] + Phosphate [cytosol]
   Genes: k141_10_13 or k141_52_27 or k141_70_8 or (k141_10_13 and k141_70_9) or (k141_52_26 and k141_52_27)

43. Iron (III) transport via ABC system, EC 3.6.3.30
   ATP [cytosol] + Iron (Fe3+) [extracellular space] + H2O [cytosol] => ADP [cytosol] + Iron (Fe3+) [cytosol] + H+ [cytosol] + Phosphate [cytosol]
   Genes: k141_11_10 or k141_52_26 or k141_52_27 or k141_55_12 or (k141_52_26 and k141_52_27) or (k141_52_26 and k141_55_12)

44. Iron  III  dicitrate transport via ABC system
   ATP [cytosol] + 2 Citrate [extracellular space] + Iron (Fe3+) [extracellular space] + H2O [cytosol] => ADP [cytosol] + 2 Citrate [cytosol] + Iron (Fe3+) [cytosol] + H+ [cytosol] + Phosphate [cytosol]
   Genes: k141_52_26 or k141_52_27 or (k141_52_26 and k141_52_27) or (k141_52_26 and k141_54_82)

45. Formate transport in via proton symport
   Formate [extracellular space] + H+ [extracellular space] => Formate [cytosol] + H+ [cytosol]
   Genes: k141_37_27

46. D-fructose transport via PEP:Pyr PTS
   D-Fructose [extracellular space] + Phosphoenolpyruvate [cytosol] => D-Fructose 1-phosphate [cytosol] + Pyruvate [cytosol]
   Genes: k141_41_5 or k141_47_2 or (k141_41_3 and k141_50_74) or (k141_41_3 and k141_52_33) or (k141_41_4 and k141_52_33) or (k141_41_5 and k141_52_33) or (k141_47_2 and k141_52_33) or (k141_34_3 and k141_34_4 and k141_34_5) or (k141_34_4 and k141_41_3 and k141_41_5) or (k141_34_4 and k141_43_104 and k141_49_19 and k141_50_74) or (k141_41_3 and k141_41_4 and k141_41_5 and k141_52_33)

47. D-galactonate transport via proton symport, reversible
   D-Galactonate [extracellular space] + H+ [extracellular space] => D-Galactonate [cytosol] + H+ [cytosol]
   Genes: k141_67_61

48. Galactitol transport via PEP:Pyr PTS
   Galactitol [extracellular space] + Phosphoenolpyruvate [cytosol] => Galactitol 1-phosphate [cytosol] + Pyruvate [cytosol]
   Genes: k141_50_22 or k141_52_33 or (k141_50_22 and k141_52_33)

49. D-glucosamine transport via PEP:Pyr PTS
   D-Glucosamine [extracellular space] + Phosphoenolpyruvate [cytosol] => D-Glucosamine 6-phosphate [cytosol] + Pyruvate [cytosol]
   Genes: k141_28_24 or k141_2_42 or k141_52_33 or k141_74_52 or (k141_18_21 and k141_52_33)

50. D-glucose transport via ABC system, EC 3.6.3.17
   ATP [cytosol] + D-Glucose [extracellular space] + H2O [cytosol] => ADP [cytosol] + D-Glucose [cytosol] + H+ [cytosol] + Phosphate [cytosol]
   Genes: k141_29_85 or k141_29_87 or (k141_29_86 and k141_29_87)

51. D-glucose transport via PEP:Pyr PTS
   D-Glucose [extracellular space] + Phosphoenolpyruvate [cytosol] => D-Glucose 6-phosphate [cytosol] + Pyruvate [cytosol]
   Genes: k141_2_42 or k141_74_52 or (k141_29_82 and k141_52_33) or (k141_29_82 and k141_60_5) or (k141_41_3 and k141_52_33) or (k141_41_4 and k141_52_33) or (k141_41_5 and k141_52_33)

52. L-glutamine transport via ABC system, EC 3.6.3.21
   ATP [cytosol] + L-Glutamine [extracellular space] + H2O [cytosol] => ADP [cytosol] + L-Glutamine [cytosol] + H+ [cytosol] + Phosphate [cytosol]
   Genes: k141_43_45 or k141_54_61 or k141_54_62 or k141_6_7 or k141_70_74 or (k141_24_6 and k141_36_13) or (k141_54_62 and k141_6_7) or (k141_36_13 and k141_43_58 and k141_43_61)

53. L-glutamate transport via ABC system, EC 3.6.3.21
   ATP [cytosol] + L-Glutamate [extracellular space] + H2O [cytosol] => ADP [cytosol] + L-Glutamate [cytosol] + H+ [cytosol] + Phosphate [cytosol]
   Genes: k141_54_61 or k141_54_62 or k141_6_7 or k141_70_74 or (k141_43_58 and k141_6_7) or (k141_54_61 and k141_54_62) or (k141_54_62 and k141_6_7)

54. Glycine betaine transport via ABC system
   ATP [cytosol] + Glycine betaine [extracellular space] + H2O [cytosol] => ADP [cytosol] + Glycine betaine [cytosol] + H+ [cytosol] + Phosphate [cytosol]
   Genes: k141_23_2 or k141_27_2 or k141_2_3 or k141_36_22 or k141_36_39

55. Sn-Glycerol 3-phosphate transport via ABC system, EC 3.6.3.20
   ATP [cytosol] + Glycerol 3-phosphate [extracellular space] + H2O [cytosol] => ADP [cytosol] + Glycerol 3-phosphate [cytosol] + H+ [cytosol] + Phosphate [cytosol]
   Genes: k141_29_85 or (k141_29_85 and k141_29_87)

56. Gly-Cys ABC transporters
   ATP [cytosol] + Gly-Cys [extracellular space] + H2O [cytosol] => ADP [cytosol] + Gly-Cys [cytosol] + Phosphate [cytosol]

57. Dipeptide transport via ABC system gly-gln
   ATP [cytosol] + Gly-Gln [extracellular space] + H2O [cytosol] => ADP [cytosol] + Gly-Gln [cytosol] + H+ [cytosol] + Phosphate [cytosol]

58. Tripeptide transport
   ATP [cytosol] + Glycine-glycine-glutamine tripeptide [extracellular space] + H2O [cytosol] => ADP [cytosol] + Glycine-glycine-glutamine tripeptide [cytosol] + H+ [cytosol] + Phosphate [cytosol]

59. Gly-Leu ABC transporters
   ATP [cytosol] + Gly-Leu [extracellular space] + H2O [cytosol] => ADP [cytosol] + Gly-Leu [cytosol] + Phosphate [cytosol]

60. Dipeptide transport via ABC system gly-met
   ATP [cytosol] + Gly-Met [extracellular space] + H2O [cytosol] => ADP [cytosol] + Gly-Met [cytosol] + H+ [cytosol] + Phosphate [cytosol]

61. Gly-Phe ABC transporters
   ATP [cytosol] + Gly-Phe [extracellular space] + H2O [cytosol] => ADP [cytosol] + Gly-Phe [cytosol] + Phosphate [cytosol]

62. Gly-Try ABC transporters
   ATP [cytosol] + Gly-Tyr [extracellular space] + H2O [cytosol] => ADP [cytosol] + Gly-Tyr [cytosol] + Phosphate [cytosol]

63. Glycine transport via ABC system
   ATP [cytosol] + Glycine [periplasm] + H2O [cytosol] => ADP [cytosol] + Glycine [cytosol] + H+ [cytosol] + Phosphate [cytosol]
   Genes: (k141_36_11 and k141_36_13 and k141_39_2) or (k141_67_13 and k141_67_14 and k141_67_16)

64. Glutathione transport
   ATP [cytosol] + Reduced glutathione [extracellular space] + H2O [cytosol] => ADP [cytosol] + Reduced glutathione [cytosol] + H+ [cytosol] + Phosphate [cytosol]
   Genes: k141_54_14 or k141_54_32 or (k141_24_6 and k141_54_61) or (k141_54_61 and k141_54_62)

65. H2s transport (diffusion)
   Hydrogen sulfide [cytosol] <=> Hydrogen sulfide [extracellular space]
   Genes: none (spontaneous)

66. Hexadecanoate transport via proton symport
   H+ [periplasm] + Hexadecanoate (n-C16:0) [periplasm] => H+ [cytosol] + Hexadecanoate (n-C16:0) [cytosol]

67. Heme transport via ABC system, EC 3.6.3.41
   ATP [cytosol] + H2O [cytosol] + Protoheme [extracellular space] => ADP [cytosol] + H+ [cytosol] + Protoheme [cytosol] + Phosphate [cytosol]
   Genes: k141_52_26 or k141_55_12

68. Hexanesulfonate transport via ABC system
   ATP [cytosol] + H2O [cytosol] + Hexanesulfonate [extracellular space] => ADP [cytosol] + H+ [cytosol] + Hexanesulfonate [cytosol] + Phosphate [cytosol]
   Genes: k141_27_2

69. L-histidine transport via ABC system, EC 3.6.3.21
   ATP [cytosol] + H2O [cytosol] + L-Histidine [extracellular space] => ADP [cytosol] + H+ [cytosol] + L-Histidine [cytosol] + Phosphate [cytosol]
   Genes: k141_43_59 or k141_54_61 or k141_54_62 or k141_6_7 or k141_70_74

70. Hydroxymethl pyrimidine phosphate ABC transport
   4-Amino-5-hydroxymethyl-2-methylpyrimidine [extracellular space] + ATP [cytosol] + H2O [cytosol] => 4-Amino-5-hydroxymethyl-2-methylpyrimidine [cytosol] + ADP [cytosol] + H+ [cytosol] + Phosphate [cytosol]
   Genes: k141_51_23

71. Hydroquinone transport inout via proton symport
   H+ [extracellular space] + Hydroquinone [extracellular space] <=> H+ [cytosol] + Hydroquinone [cytosol]

72. Indoleacetaldehyde transport  extracellular
   Indole 3 acetaldehyde [cytosol] <=> Indole 3 acetaldehyde [extracellular space]

73. L-isoleucine transport via ABC system
   ATP [cytosol] + H2O [cytosol] + L-Isoleucine [extracellular space] => ADP [cytosol] + H+ [cytosol] + L-Isoleucine [cytosol] + Phosphate [cytosol]
   Genes: k141_54_61 or k141_54_62 or k141_6_7 or k141_70_74 or (k141_67_13 and k141_67_14 and k141_67_15 and k141_67_16)

74. L isoleucine reversible transport via proton symport
   H+ [extracellular space] + L-Isoleucine [extracellular space] => H+ [cytosol] + L-Isoleucine [cytosol]
   Genes: k141_11_18

75. Myo-Inositol transport (transport mechanism unknown - evidence from biolog data)
   Myo-Inositol [extracellular space] <=> Myo-Inositol [cytosol]

76. Inositol transport in via ABC transport
   ATP [cytosol] + H2O [cytosol] + Myo-Inositol [extracellular space] => ADP [cytosol] + H+ [cytosol] + Myo-Inositol [cytosol] + Phosphate [cytosol]
   Genes: k141_29_87

77. Potassium ABC transporter, EC 3.6.3.10, 3.6.3.12
   ATP [cytosol] + H2O [cytosol] + Potassium [extracellular space] => ADP [cytosol] + H+ [cytosol] + Potassium [cytosol] + Phosphate [cytosol]
   Genes: k141_70_3 or k141_70_4 or (k141_70_3 and k141_70_4) or (k141_70_2 and k141_70_3 and k141_70_4)

78. Lactose transport via ABC system (import)
   ATP [cytosol] + H2O [cytosol] + Lactose [extracellular space] => ADP [cytosol] + H+ [cytosol] + Lactose [cytosol] + Phosphate [cytosol]
   Genes: k141_29_85 or (k141_29_85 and k141_29_86)

79. Cysteate transport via ABC system
   L-Cysteate [extracellular space] + ATP [cytosol] + H2O [cytosol] => L-Cysteate [cytosol] + ADP [cytosol] + H+ [cytosol] + Phosphate [cytosol]
   Genes: k141_27_2

80. L-leucine transport via ABC system
   ATP [cytosol] + H2O [cytosol] + L-Leucine [extracellular space] => ADP [cytosol] + H+ [cytosol] + L-Leucine [cytosol] + Phosphate [cytosol]
   Genes: k141_54_61 or k141_54_62 or k141_6_7 or k141_70_74 or (k141_67_13 and k141_67_14 and k141_67_15 and k141_67_16)

81. L-leucine transport in via sodium symport
   L-Leucine [periplasm] + Sodium [periplasm] <=> L-Leucine [cytosol] + Sodium [cytosol]
   Genes: k141_11_18

82. L leucine reversible transport via proton symport
   H+ [extracellular space] + L-Leucine [extracellular space] => H+ [cytosol] + L-Leucine [cytosol]
   Genes: k141_11_18

83. Tripeptide transport
   ATP [cytosol] + H2O [cytosol] + Lysine-glutamine-glycine tripeptide [extracellular space] => ADP [cytosol] + H+ [cytosol] + Lysine-glutamine-glycine tripeptide [cytosol] + Phosphate [cytosol]

84. L LACt3
   H+ [extracellular space] + L-Lactate [cytosol] => H+ [cytosol] + L-Lactate [extracellular space]
   Genes: k141_24_13

85. MALTHPabc
   ATP [cytosol] + H2O [cytosol] + Maltoheptaose [extracellular space] => ADP [cytosol] + H+ [cytosol] + Maltoheptaose [cytosol] + Phosphate [cytosol]
   Genes: k141_29_87

86. Maltohexaose transport via ABC system
   ATP [cytosol] + H2O [cytosol] + Maltohexaose [extracellular space] => ADP [cytosol] + H+ [cytosol] + Maltohexaose [cytosol] + Phosphate [cytosol]
   Genes: k141_29_85 and k141_29_86 and k141_29_87

87. Maltotriose transport via ABC system, EC 3.6.3
   ATP [cytosol] + H2O [cytosol] + Maltotriose [extracellular space] => ADP [cytosol] + H+ [cytosol] + Maltotriose [cytosol] + Phosphate [cytosol]
   Genes: k141_29_85 or (k141_29_85 and k141_29_86 and k141_29_87)

88. Maltose transport via ABC system, EC 3.6.3.19
   ATP [cytosol] + H2O [cytosol] + Maltose [extracellular space] => ADP [cytosol] + H+ [cytosol] + Maltose [cytosol] + Phosphate [cytosol]
   Genes: k141_29_85 or k141_29_86 or k141_29_87 or (k141_29_85 and k141_29_86) or (k141_29_86 and k141_29_87)

89. Maltose transport via PEP:Pyr PTS
   Maltose [extracellular space] + Phosphoenolpyruvate [cytosol] => Maltose 6'-phosphate [cytosol] + Pyruvate [cytosol]
   Genes: (k141_29_82 and k141_52_33) or (k141_29_82 and k141_60_5)

90. D-mannose transport via PEP:Pyr PTS
   D-Mannose [extracellular space] + Phosphoenolpyruvate [cytosol] => D-Mannose 6-phosphate [cytosol] + Pyruvate [cytosol]
   Genes: k141_41_5 or k141_47_2 or (k141_29_82 and k141_52_33) or (k141_41_3 and k141_50_74) or (k141_41_3 and k141_52_33) or (k141_41_4 and k141_52_33) or (k141_41_5 and k141_52_33) or (k141_47_2 and k141_52_33) or (k141_34_3 and k141_34_4 and k141_34_5) or (k141_34_4 and k141_41_3 and k141_41_5) or (k141_34_4 and k141_43_104 and k141_49_19 and k141_50_74)

91. D-methionine transport via ABC system
   ATP [cytosol] + H2O [cytosol] + D-Methionine [extracellular space] => ADP [cytosol] + H+ [cytosol] + D-Methionine [cytosol] + Phosphate [cytosol]
   Genes: k141_2_3 or k141_31_39 or (k141_31_39 and k141_43_45) or (k141_24_6 and k141_54_60 and k141_6_7)

92. L-Methionine S-oxide transport via ABC system
   ATP [cytosol] + H2O [cytosol] + L-Methionine Sulfoxide [extracellular space] => ADP [cytosol] + H+ [cytosol] + L-Methionine Sulfoxide [cytosol] + Phosphate [cytosol]
   Genes: k141_31_39

93. L-Methionine R-oxide transport via ABC system
   ATP [cytosol] + H2O [cytosol] + L-methionine-R-sulfoxide [extracellular space] => ADP [cytosol] + H+ [cytosol] + L-methionine-R-sulfoxide [cytosol] + Phosphate [cytosol]
   Genes: k141_31_39

94. L methionine R oxide transport via ABC system
   ATP [cytosol] + H2O [cytosol] + L methionine R oxide [extracellular space] => ADP [cytosol] + H+ [cytosol] + L methionine R oxide [cytosol] + Phosphate [cytosol]
   Genes: (k141_31_39 and k141_43_45) or (k141_24_6 and k141_54_60 and k141_6_7)

95. L methionine S oxide transport via ABC system
   ATP [cytosol] + H2O [cytosol] + L Methionine S oxide [extracellular space] => ADP [cytosol] + H+ [cytosol] + L Methionine S oxide [cytosol] + Phosphate [cytosol]
   Genes: (k141_31_39 and k141_43_45) or (k141_24_6 and k141_54_60 and k141_6_7)

96. L-methionine transport via ABC system
   ATP [cytosol] + H2O [cytosol] + L-Methionine [extracellular space] => ADP [cytosol] + H+ [cytosol] + L-Methionine [cytosol] + Phosphate [cytosol]
   Genes: k141_2_3 or k141_54_61 or k141_54_62 or k141_6_7 or k141_70_74 or (k141_2_3 and k141_31_39) or (k141_31_39 and k141_43_45) or (k141_24_6 and k141_54_60 and k141_6_7)

97. Mannitol transport via PEP:Pyr PTS
   D-Mannitol [extracellular space] + Phosphoenolpyruvate [cytosol] => D-Mannitol 1-phosphate [cytosol] + Pyruvate [cytosol]
   Genes: k141_52_33

98. Methanesulfonate transport via ABC system
   ATP [cytosol] + H2O [cytosol] + Methanesulfonate [extracellular space] => ADP [cytosol] + H+ [cytosol] + Methanesulfonate [cytosol] + Phosphate [cytosol]
   Genes: k141_27_2

99. Sodium proton antiporter (H:NA is 2)
   2 H+ [extracellular space] + Sodium [cytosol] => 2 H+ [cytosol] + Sodium [extracellular space]
   Genes: k141_36_31 or k141_37_35

100. Nitrite transport in via proton symport, reversible
   H+ [extracellular space] + Nitrite [extracellular space] => H+ [cytosol] + Nitrite [cytosol]
   Genes: k141_37_27

101. Octadecanoate transport via proton symport
   H+ [periplasm] + Octadecanoate (n-C18:0) [periplasm] => H+ [cytosol] + Octadecanoate (n-C18:0) [cytosol]

102. Octadecenoate transport via proton symport
   H+ [periplasm] + Octadecenoate (n-C18:1) [periplasm] => H+ [cytosol] + Octadecenoate (n-C18:1) [cytosol]

103. Phosphate transport via ABC system, EC 3.6.3.27
   ATP [cytosol] + H2O [cytosol] + Phosphate [extracellular space] => ADP [cytosol] + H+ [cytosol] + 2 Phosphate [cytosol]
   Genes: k141_56_22 or k141_56_23 or k141_56_24 or k141_56_25 or k141_70_37 or (k141_56_24 and k141_70_37) or (k141_31_40 and k141_56_23 and k141_70_37) or (k141_56_23 and k141_56_24 and k141_70_37) or (k141_31_40 and k141_56_22 and k141_56_24 and k141_70_37) or (k141_31_40 and k141_56_23 and k141_56_24 and k141_70_37) or (k141_56_22 and k141_56_23 and k141_56_24 and k141_70_37) or (k141_31_38 and k141_31_39 and k141_31_40 and k141_31_41 and k141_56_25) or (k141_31_38 and k141_31_39 and k141_31_40 and k141_31_41 and k141_70_37)

104. Propanoyl phosphate transport (transport mechanism unknown - evidence from biolog data)
   Propanoyl phosphate [extracellular space] <=> Propanoyl phosphate [cytosol]

105. Diphosphate transport in via ABC system
   ATP [cytosol] + H2O [cytosol] + Diphosphate [extracellular space] => ADP [cytosol] + H+ [cytosol] + Phosphate [cytosol] + Diphosphate [cytosol]
   Genes: k141_31_38 and k141_31_39 and k141_31_40 and k141_31_41 and k141_56_25

106. Diphosphate transporter,
   H+ [extracellular space] + Diphosphate [extracellular space] => H+ [cytosol] + Diphosphate [cytosol]
   Genes: k141_56_33

107. Tripeptide Opp3 transport
   ATP [cytosol] + H2O [cytosol] + Proline-histidine-glutamine tripeptide [extracellular space] => ADP [cytosol] + H+ [cytosol] + Phosphate [cytosol] + Proline-histidine-glutamine tripeptide [cytosol]
   Genes: k141_54_14 and k141_54_32 and k141_54_33

108. L-proline transport via ABC system
   ATP [cytosol] + H2O [cytosol] + L-Proline [extracellular space] => ADP [cytosol] + H+ [cytosol] + Phosphate [cytosol] + L-Proline [cytosol]
   Genes: k141_27_2 or k141_2_37 or k141_36_22 or k141_54_61 or k141_54_62 or k141_6_7 or k141_70_74

109. Putrescine transport via ABC system, EC 3.6.3.31
   ATP [cytosol] + H2O [cytosol] + Putrescine [extracellular space] => ADP [cytosol] + H+ [cytosol] + Phosphate [cytosol] + Putrescine [cytosol]
   Genes: k141_10_20 or k141_11_10 or k141_15_14 or k141_23_2 or k141_27_2 or k141_29_87 or k141_31_37

110. Agmatine/putrescine antiporter (periplasm)
   Agmatine [periplasm] + Putrescine [cytosol] <=> Agmatine [cytosol] + Putrescine [periplasm]

111. Riboflavin transport in via proton symport
   H+ [extracellular space] + Riboflavin C17H20N4O6 [extracellular space] => H+ [cytosol] + Riboflavin C17H20N4O6 [cytosol]
   Genes: k141_33_21 or k141_33_22

112. L-Rhamnose transport (transport mechanism unknown - evidence from biolog data)
   L-Rhamnose [extracellular space] <=> L-Rhamnose [cytosol]

113. L-rhamnose transport (ATP-dependent)
   ATP [cytosol] + H2O [cytosol] + L-Rhamnose [extracellular space] => ADP [cytosol] + H+ [cytosol] + Phosphate [cytosol] + L-Rhamnose [cytosol]
   Genes: k141_54_32 and k141_54_33

114. Salicin transport via PEP:Pyr PTS
   Phosphoenolpyruvate [cytosol] + Salicin [extracellular space] => Pyruvate [cytosol] + Salicin 6-phosphate [cytosol]
   Genes: k141_52_33 or (k141_2_42 and k141_52_33) or (k141_52_33 and k141_60_5)

115. Tripeptide transport
   ATP [cytosol] + H2O [cytosol] + Serine-glutamine-glycine tripeptide [extracellular space] => ADP [cytosol] + H+ [cytosol] + Phosphate [cytosol] + Serine-glutamine-glycine tripeptide [cytosol]
   Genes: k141_54_14 and k141_54_32 and k141_54_33

116. L-serine transport via ABC system (periplasm)
   ATP [cytosol] + H2O [cytosol] + L-Serine [periplasm] => ADP [cytosol] + H+ [cytosol] + Phosphate [cytosol] + L-Serine [cytosol]
   Genes: k141_67_13 and k141_67_14 and k141_67_16

117. Siderophore Mediated Iron Acquisition: Staphyloferrin A transport via ABC
   ATP [cytosol] + H2O [cytosol] + Iron bound extracellular staphyloferrin B [extracellular space] => ADP [cytosol] + Fe2+ [cytosol] + H+ [cytosol] + Phosphate [cytosol] + Staphyloferrin B [cytosol]
   Genes: k141_52_27

118. STFRNBt
   Staphyloferrin B [cytosol] => Staphyloferrin B [extracellular space]

119. Siderophore Mediated Iron Acquisition: Staphyloferrin B transport via ABC
   ATP [cytosol] + H2O [cytosol] + Iron bound extracellular staphyloferrin A [extracellular space] => ADP [cytosol] + Fe2+ [cytosol] + H+ [cytosol] + Phosphate [cytosol] + Staphyloferrin A [cytosol]
   Genes: k141_52_26 and k141_52_27

120. Siderophore Mediated Iron Acquisition: Staphyloferrin A export
   ATP [cytosol] + H2O [cytosol] + Staphyloferrin A [cytosol] => ADP [cytosol] + H+ [cytosol] + Phosphate [cytosol] + Staphyloferrin A [extracellular space]
   Genes: k141_52_27

121. Spermidine transport via ABC system, EC 3.6.3.31
   ATP [cytosol] + H2O [cytosol] + Spermidine [extracellular space] => ADP [cytosol] + H+ [cytosol] + Phosphate [cytosol] + Spermidine [cytosol]
   Genes: k141_11_10 or k141_27_2 or k141_29_87 or k141_31_37

122. Sucrose ABC transporter (periplasm)
   ATP [cytosol] + H2O [cytosol] + Sucrose [periplasm] => ADP [cytosol] + H+ [cytosol] + Phosphate [cytosol] + Sucrose [cytosol]
   Genes: k141_29_87

123. Sucrose transport via PEP:Pyr PTS
   Phosphoenolpyruvate [cytosol] + Sucrose [extracellular space] => Pyruvate [cytosol] + Sucrose 6-phosphate [cytosol]
   Genes: k141_28_24 or k141_52_33 or (k141_28_24 and k141_52_33) or (k141_2_11 and k141_52_33) or (k141_43_32 and k141_52_33)

124. Sulfate transport via ABC system, EC 3.6.3.25
   ATP [cytosol] + H2O [cytosol] + Sulfate [extracellular space] => ADP [cytosol] + H+ [cytosol] + Phosphate [cytosol] + Sulfate [cytosol]
   Genes: k141_10_20 or k141_11_10 or k141_2_37 or k141_36_42 or (k141_10_20 and k141_11_9) or (k141_11_10 and k141_29_85) or (k141_11_9 and k141_2_37)

125. Sulfur diffusion
   Sulfur [extracellular space] <=> Sulfur [cytosol]
   Genes: none (spontaneous)

126. Taurine transport via ABC system, EC 3.6.3.36
   ATP [cytosol] + H2O [cytosol] + Taurine [extracellular space] => ADP [cytosol] + H+ [cytosol] + Phosphate [cytosol] + Taurine [cytosol]
   Genes: k141_27_2 or k141_2_36

127. Thiamine transport via ABC system
   ATP [cytosol] + H2O [cytosol] + Thiamin [extracellular space] => ADP [cytosol] + H+ [cytosol] + Phosphate [cytosol] + Thiamin [cytosol]
   Genes: k141_51_23

128. Trehalose  transport via ABC system
   ATP [cytosol] + H2O [cytosol] + Trehalose [extracellular space] => ADP [cytosol] + H+ [cytosol] + Phosphate [cytosol] + Trehalose [cytosol]
   Genes: k141_29_85 or k141_29_87

129. Trehalose transport via PEP:Pyr PTS, EC 2.7.1.69
   Phosphoenolpyruvate [cytosol] + Trehalose [extracellular space] => Pyruvate [cytosol] + Alpha,alpha'-Trehalose 6-phosphate [cytosol]
   Genes: k141_29_82 or (k141_43_32 and k141_52_33) or (k141_52_33 and k141_74_52)

130. Thiosulfate transport via ABC system, EC 3.6.3.25
   ATP [cytosol] + H2O [cytosol] + Thiosulfate [extracellular space] => ADP [cytosol] + H+ [cytosol] + Phosphate [cytosol] + Thiosulfate [cytosol]
   Genes: k141_10_20 or k141_2_37 or k141_36_42 or (k141_10_20 and k141_11_9) or (k141_11_9 and k141_2_37)

131. Tetradecanoate transport via proton symport
   H+ [periplasm] + Tetradecanoate (n-C14:0) [periplasm] => H+ [cytosol] + Tetradecanoate (n-C14:0) [cytosol]

132. Urate permease
   H+ [extracellular space] + Urate [extracellular space] => H+ [cytosol] + Urate [cytosol]
   Genes: k141_49_8

133. Uracil transport in via proton symport
   H+ [extracellular space] + Uracil [extracellular space] => H+ [cytosol] + Uracil [cytosol]
   Genes: k141_74_38

134. L-valine transport via ABC system
   ATP [cytosol] + H2O [cytosol] + L-Valine [extracellular space] => ADP [cytosol] + H+ [cytosol] + Phosphate [cytosol] + L-Valine [cytosol]
   Genes: k141_54_61 or k141_54_62 or k141_6_7 or k141_70_74 or (k141_67_13 and k141_67_14 and k141_67_15 and k141_67_16)

135. L valine reversible transport via proton symport
   H+ [extracellular space] + L-Valine [extracellular space] => H+ [cytosol] + L-Valine [cytosol]
   Genes: k141_11_18

136. Xanthine transport in via proton symport
   H+ [extracellular space] + Xanthine [extracellular space] => H+ [cytosol] + Xanthine [cytosol]
   Genes: k141_49_8 or k141_74_38

137. D-xylose transport via ABC system
   ATP [cytosol] + H2O [cytosol] + D-Xylose [extracellular space] => ADP [cytosol] + H+ [cytosol] + Phosphate [cytosol] + D-Xylose [cytosol]
   Genes: k141_74_8 or (k141_54_32 and k141_54_33)

138. Zinc transport via ABC system, EC 3.6.3.5
   ATP [cytosol] + H2O [cytosol] + Zinc [extracellular space] => ADP [cytosol] + H+ [cytosol] + Phosphate [cytosol] + Zinc [cytosol]
   Genes: k141_12_2 or k141_27_2 or k141_31_34 or k141_31_37 or k141_54_82

139. Facilitated diffusion
   Folate [extracellular space] => Folate [cytosol]
   Genes: k141_33_21

140. Acetoin transport via ABC system
   R Acetoin [extracellular space] + ATP [cytosol] + H2O [cytosol] => R Acetoin [cytosol] + ADP [cytosol] + H+ [cytosol] + Phosphate [cytosol]
   Genes: k141_52_4 or (k141_15_14 and k141_74_8)

141. Acetoin efflux  via ABC system
   R Acetoin [cytosol] + ATP [cytosol] + H2O [cytosol] => R Acetoin [extracellular space] + ADP [cytosol] + H+ [cytosol] + Phosphate [cytosol]
   Genes: k141_15_14 and k141_74_8

142. Cobalt (Co+2) transport via diffusion (extracellular to cytoplasm)
   Co2+ [cytosol] <=> Co2+ [extracellular space]
   Genes: k141_2_63

143. Cobalt transport via ABC system
   ATP [cytosol] + Co2+ [extracellular space] + H2O [cytosol] => ADP [cytosol] + Co2+ [cytosol] + H+ [cytosol] + Phosphate [cytosol]
   Genes: k141_33_21 or k141_51_23 or (k141_33_20 and k141_33_21)

144. Copper transport via ABC system, EC 3.6.3.4
   ATP [cytosol] + Copper [extracellular space] + H2O [cytosol] => ADP [cytosol] + Copper [cytosol] + H+ [cytosol] + Phosphate [cytosol]
   Genes: k141_2_28

145. Copper export via ATPase, EC 3.6.3.4
   ATP [cytosol] + Copper [cytosol] + H2O [cytosol] => ADP [cytosol] + Copper [extracellular space] + H+ [cytosol] + Phosphate [cytosol]
   Genes: k141_2_28

146. Magnesium transport via ABC system, EC 3.6.3.2
   ATP [cytosol] + H2O [cytosol] + Magnesium [extracellular space] => ADP [cytosol] + H+ [cytosol] + Magnesium [cytosol] + Phosphate [cytosol]
   Genes: k141_60_2

147. Magnesium transport in/out via permease (no H+)
   Magnesium [cytosol] <=> Magnesium [extracellular space]
   Genes: k141_2_63 or k141_45_2

148. Manganese transport via ABC system, EC 3.6.3.35
   ATP [cytosol] + H2O [cytosol] + Manganese [extracellular space] => ADP [cytosol] + H+ [cytosol] + Manganese [cytosol] + Phosphate [cytosol]
   Genes: k141_54_82 or k141_54_9

149. Mn2t
   2 H+ [extracellular space] + Manganese [cytosol] => 2 H+ [cytosol] + Manganese [extracellular space]
   Genes: k141_2_19

150. Manganese transport in via proton symport
   H+ [extracellular space] + Manganese [extracellular space] => H+ [cytosol] + Manganese [cytosol]
   Genes: k141_2_19 or k141_45_3

151. Molybdate transport via ABC system, EC 3.6.3.29
   ATP [cytosol] + H2O [cytosol] + Molybdate [extracellular space] => ADP [cytosol] + H+ [cytosol] + Molybdate [cytosol] + Phosphate [cytosol]
   Genes: k141_10_20 or k141_11_9 or k141_2_37 or (k141_10_20 and k141_11_9) or (k141_11_10 and k141_11_9) or (k141_11_8 and k141_11_9) or (k141_11_9 and k141_2_37)

152. T06232b, EC 3.6.3.29
   ATP [cytosol] + H2O [cytosol] + Molybdate [cytosol] => ADP [cytosol] + H+ [cytosol] + Molybdate [extracellular space] + Phosphate [cytosol]
   Genes: k141_11_9

153. Nickel transport via ABC system, EC 3.6.3.24
   ATP [cytosol] + H2O [cytosol] + Nickel [extracellular space] => ADP [cytosol] + H+ [cytosol] + Nickel [cytosol] + Phosphate [cytosol]
   Genes: k141_43_18 or k141_54_14

154. Nickel transport in/out via permease(noH+)
   Nickel [cytosol] <=> Nickel [extracellular space]

155. D-ribose transport via ABC system, EC 3.6.3.17
   ATP [cytosol] + H2O [cytosol] + D-Ribose [extracellular space] => ADP [cytosol] + H+ [cytosol] + Phosphate [cytosol] + D-Ribose [cytosol]
   Genes: k141_12_2 or k141_29_85 or k141_29_87 or k141_51_23 or k141_74_8 or (k141_29_86 and k141_29_87)

156. D ribose transport out via ABC system
   ATP [cytosol] + H2O [cytosol] + D-Ribose [cytosol] => ADP [cytosol] + H+ [cytosol] + Phosphate [cytosol] + D-Ribose [extracellular space]
   Genes: k141_12_2